KBase model GCF_000400935.1: Pentose phosphate pathway
Organism: Spiroplasma chrysopicola DF-1
5 reactions and 5 genes.
The model file names no subsystems; reactions are grouped by the subsystem or pathway that their identifiers have in BiGG, VMH, KEGG or MetaCyc, so a group may be only a fragment of its pathway.

- deoxyribose-5-phosphate ⇌ Acetaldehyde + Glyceraldehyde3-phosphate in the cytosol. 2-deoxy-D-ribose-5-phosphate acetaldehyde-lyase (D-glyceraldehyde-3-phosphate-forming) (EC 4.1.2.4), encoded by SCHRY_RS03700.
- Glyceraldehyde3-phosphate + Sedoheptulose7-phosphate ⇌ ribose-5-phosphate + D-Xylulose5-phosphate in the cytosol. Sedoheptulose-7-phosphate:D-glyceraldehyde-3-phosphate glycolaldehyde transferase (EC 2.2.1.1), encoded by SCHRY_RS02640.
- ribose-5-phosphate ⇌ D-Ribulose5-phosphate in the cytosol. D-ribose-5-phosphate aldose-ketose-isomerase (EC 5.3.1.6), encoded by SCHRY_RS00600.
- D-Ribulose5-phosphate ⇌ D-Xylulose5-phosphate in the cytosol. D-Ribulose-5-phosphate 3-epimerase (EC 5.1.3.1), encoded by SCHRY_RS03940.
- ATP + ribose-5-phosphate ⇌ AMP + H+ + PRPP in the cytosol. ATP:D-ribose-5-phosphate diphosphotransferase (EC 2.7.6.1), encoded by SCHRY_RS00610.